# Tyrosine metabolism - Burkholderia oklahomensis C6786
KEGG pathway boc00350
Organism: Burkholderia oklahomensis C6786 (Prokaryotes > Bacteria > Betaproteobacteria > Burkholderia)
Projected from a reference pathway through KEGG orthologs, so not all of it need apply to this organism.
Class: Metabolism > Amino acid metabolism

## Tyrosine degradation, tyrosine => homogentisate (module M00044, complete in this genome)
(1) L-Tyrosine <=> 3-(4-Hydroxyphenyl)pyruvate. L-Tyrosine + 2-Oxoglutarate <=> 3-(4-Hydroxyphenyl)pyruvate + L-Glutamate (R00734, EC 2.6.1.57, 2.6.1.9). Catalysed by histidinol-phosphate aminotransferase: hisC (BG90_1068), hisC (BG90_1880), BG90_5360, BG90_70; aromatic-amino-acid transaminase: BG90_3921, BG90_5665, BG90_6131.
(2) 3-(4-Hydroxyphenyl)pyruvate => Homogentisate. 3-(4-Hydroxyphenyl)pyruvate + Oxygen <=> Homogentisate + CO2 (R02521, EC 1.13.11.27). Catalysed by 4-hydroxyphenylpyruvate dioxygenase: hppD (BG90_1763).
(3) Homogentisate => 4-Maleylacetoacetate. Homogentisate + Oxygen <=> 4-Maleylacetoacetate (R02519, EC 1.13.11.5). Catalysed by homogentisate 1,2-dioxygenase: hmgA (BG90_2327).
(4) 4-Maleylacetoacetate <=> 4-Fumarylacetoacetate (R03181, EC 5.2.1.2). Catalysed by maleylacetoacetate isomerase: maiA (BG90_1073).
(5) 4-Fumarylacetoacetate => Acetoacetate + Fumarate. Acetoacetate + Fumarate <=> 4-Fumarylacetoacetate + H2O (R01364, EC 3.7.1.2). Catalysed by fumarylacetoacetase: fahA (BG90_2328); fumarylacetoacetate (FAA) hydrolase: BG90_1200.

## Homoprotocatechuate degradation, homoprotocatechuate => 2-oxohept-3-enedioate (module M00533, complete in this genome)
(1) 3,4-Dihydroxyphenylacetate <=> 2-Hydroxy-5-carboxymethylmuconate semialdehyde. 3,4-Dihydroxyphenylacetate + Oxygen <=> 2-Hydroxy-5-carboxymethylmuconate semialdehyde (R03303, EC 1.13.11.15). Catalysed by 3,4-dihydroxyphenylacetate 2,3-dioxygenase: hpaD (BG90_5819).
(2) 2-Hydroxy-5-carboxymethylmuconate semialdehyde <=> 5-Carboxymethyl-2-hydroxymuconate. 2-Hydroxy-5-carboxymethylmuconate semialdehyde + NAD+ + H2O <=> 5-Carboxymethyl-2-hydroxymuconate + NADH + H+ (R04418, EC 1.2.1.60). Catalysed by 5-carboxymethyl-2-hydroxymuconic-semialdehyde dehydrogenase: hpaE (BG90_5820).
(3) 5-Carboxymethyl-2-hydroxymuconate <=> 5-Carboxy-2-oxohept-3-enedioate (R04379, EC 5.3.3.10). Catalysed by 5-carboxymethyl-2-hydroxymuconate isomerase: BG90_5818.
(4) 5-Carboxy-2-oxohept-3-enedioate => 2-Hydroxyhepta-2,4-dienedioate. 5-Carboxy-2-oxohept-3-enedioate <=> 2-Hydroxyhepta-2,4-dienedioate + CO2 (R04380, EC 4.1.1.68). Catalysed by 5-oxopent-3-ene-1,2,5-tricarboxylate decarboxylase / 2-hydroxyhepta-2,4-diene-1,7-dioate isomerase: hpaG (BG90_5821), hpaG (BG90_5822).
(5) 2-Hydroxyhepta-2,4-dienedioate <=> 2-Oxohept-3-enedioate. 2-Oxohept-3-enedioate <=> 2-Hydroxyhepta-2,4-dienedioate (R04134, EC 5.3.3.-). Catalysed by 5-oxopent-3-ene-1,2,5-tricarboxylate decarboxylase / 2-hydroxyhepta-2,4-diene-1,7-dioate isomerase: hpaG.

## Further reactions
- L-Tyrosine => 3,4-Dihydroxy-L-phenylalanine. L-Tyrosine + Oxygen <=> 3,4-Dihydroxy-L-phenylalanine + H2O (R00731, EC 1.14.18.1). Catalysed by tyrosinase: melO (BG90_4662), melC2 (BG90_5660).
- 3,4-Dihydroxyphenylacetaldehyde => 3,4-Dihydroxyphenylacetate. 3,4-Dihydroxyphenylacetaldehyde + NAD+ + H2O <=> 3,4-Dihydroxyphenylacetate + NADH + H+ (R03300, EC 1.2.1.39). Catalysed by phenylacetaldehyde dehydrogenase: BG90_1526, BG90_4350, BG90_5554.
- 5,6-Dihydroxyindole => Indole-5,6-quinone. 2 5,6-Dihydroxyindole + Oxygen <=> 2 Indole-5,6-quinone + 2 H2O (R04884, EC 1.14.18.1). Catalysed by tyrosinase: melO, melC2.
- 4-Hydroxyphenylacetaldehyde <=> 4-Hydroxyphenylacetate. 4-Hydroxyphenylacetaldehyde + NAD+ + H2O <=> 4-Hydroxyphenylacetate + NADH + H+ (R02695, EC 1.2.1.39). Catalysed by phenylacetaldehyde dehydrogenase: BG90_1526, BG90_4350, BG90_5554.
- 3-Fumarylpyruvate => Pyruvate + Fumarate. 3-Fumarylpyruvate + H2O <=> Fumarate + Pyruvate (R01085, EC 3.7.1.20). Catalysed by fumarylpyruvate hydrolase: BG90_5426.
- 4-Hydroxyphenylacetate => 3,4-Dihydroxyphenylacetate. 4-Hydroxyphenylacetate + Oxygen + NADH + H+ <=> 3,4-Dihydroxyphenylacetate + NAD+ + H2O (R02698, EC 1.14.14.9). Catalysed by flavin reductase (NADH): hpaC (BG90_4336).
- L-Tyrosine => Dopaquinone. 3,4-Dihydroxy-L-phenylalanine + L-Tyrosine + Oxygen <=> Dopaquinone + 3,4-Dihydroxy-L-phenylalanine + H2O (R02078, EC 1.14.18.1). Catalysed by tyrosinase: melO, melC2.
- 2-Hydroxyhepta-2,4-dienedioate => 2,4-Dihydroxyhept-2-enedioate. 2-Hydroxyhepta-2,4-dienedioate + H2O <=> 2,4-Dihydroxyhept-2-enedioate (R06897, EC 4.2.1.-). Catalysed by 2-oxo-hept-3-ene-1,7-dioate hydratase: hpaH (BG90_5817).
- 2,4-Dihydroxyhept-2-enedioate => Succinate semialdehyde. Succinate semialdehyde + Pyruvate <=> 2,4-Dihydroxyhept-2-enedioate (R01647, EC 4.1.2.52). Catalysed by 4-hydroxy-2-oxoheptanedioate aldolase: hpaI (BG90_5815).
- Succinate semialdehyde => Succinate. Succinate semialdehyde + NAD+ + H2O <=> Succinate + NADH + H+ (R00713, EC 1.2.1.16). Catalysed by succinate-semialdehyde dehydrogenase / glutarate-semialdehyde dehydrogenase: gabD (BG90_3735), BG90_4077.
- Succinate semialdehyde => Succinate. Succinate semialdehyde + NADP+ + H2O <=> Succinate + NADPH + H+ (R00714, EC 1.2.1.16, 1.2.1.79). Catalysed by succinate-semialdehyde dehydrogenase / glutarate-semialdehyde dehydrogenase: gabD, BG90_4077.
- 2-Oxohept-3-enedioate => 2,4-Dihydroxyhept-2-enedioate. 2-Oxohept-3-enedioate + H2O <=> 2,4-Dihydroxyhept-2-enedioate (R04132, EC 4.2.1.-). Catalysed by 2-oxo-hept-3-ene-1,7-dioate hydratase: hpaH.
- 3-Hydroxyphenylacetate => 3,4-Dihydroxyphenylacetate. 3-Hydroxyphenylacetate + Oxygen + NADH + H+ <=> 3,4-Dihydroxyphenylacetate + NAD+ + H2O (R03299, EC 1.14.14.9). Catalysed by flavin reductase (NADH): hpaC.
- 3,4-Dihydroxyphenylethyleneglycol <=> 3,4-Dihydroxymandelaldehyde. 3,4-Dihydroxyphenylethyleneglycol + NAD+ <=> 3,4-Dihydroxymandelaldehyde + NADH + H+ (R04880, EC 1.1.1.1). Catalysed by S-(hydroxymethyl)glutathione dehydrogenase / alcohol dehydrogenase: BG90_812; alcohol dehydrogenase, propanol-preferring: adhA (BG90_4431), BG90_4456.

## Modules complete in this genome
- Tyrosine degradation, tyrosine => homogentisate (M00044)
- Homoprotocatechuate degradation, homoprotocatechuate => 2-oxohept-3-enedioate (M00533)
